One subsystem of modelKMX_hLF (edkerk/pcSecYeastSpecies), a genome-scale metabolic model of an organism or community that the file does not name: 21476 reactions and 269 genes (part 27 of 103).
The model file names no subsystems; reactions are grouped by the subsystem or pathway that their identifiers have in BiGG, VMH, KEGG or MetaCyc, so a group may be only a fragment of its pathway.

reaction | equation | compartment | EC | gene rule | PMID
KLMA_60040_ERNG_FLI_NG_Cwh41p_complex ER Glycan trimming I | H2O[endoplasmic reticulum] + KLMA_60040_G3M9 [endoplasmic reticulum] => D-glucose[endoplasmic reticulum] + KLMA_60040_G2M9 [endoplasmic reticulum] | several | - | - | -
KLMA_60040_ERNG_FLII_NG_Rot2p_complex ER Glycan trimming II | H2O[endoplasmic reticulum] + KLMA_60040_G2M9 [endoplasmic reticulum] => D-glucose[endoplasmic reticulum] + KLMA_60040_G1M9 [endoplasmic reticulum] | several | - | - | -
KLMA_60040_ERNG_FLIII_NG_Rot2p_complex ER Glycan trimming III | H2O[endoplasmic reticulum] + KLMA_60040_G1M9 [endoplasmic reticulum] => D-glucose[endoplasmic reticulum] + KLMA_60040_M9 [endoplasmic reticulum] | several | - | - | -
KLMA_60040_ERNG_FLIV_NG_Mns1p_complex ER demanosylation I | H2O[endoplasmic reticulum] + KLMA_60040_M9 [endoplasmic reticulum] => D-mannose [endoplasmic reticulum] + KLMA_60040_M8 [endoplasmic reticulum] | several | - | - | -
KLMA_60040_M8_COPII_TransM_ERGL1B_sec_Sec12p_Sar1p_Sec23p_Sec24p_Bet1p_Bos1p_complex Pre budding complex forming for soluble proteins | H2O[endoplasmic reticulum] + GTP [endoplasmic reticulum] + KLMA_60040_M8 [endoplasmic reticulum] => H+[endoplasmic reticulum] + GDP [endoplasmic reticulum] + phosphate [endoplasmic reticulum] + KLMA_60040_M8_COP_coated [endoplasmic reticulum] | several | - | - | -
KLMA_60040_M8_COPII_common_ERGLA_Sec12p_Sar1p_Sec23p_Sec24p_Erv29p COPII formation | KLMA_60040_M8_COP_coated [endoplasmic reticulum] => KLMA 60040 M8 COP coated [cytoplasm] | several | - | - | -
KLMA_60040_M8_COPII_common_ERGLA_Ypt1p_Uso1p_bug1p_Bet3p_Bet5p_Trs20p_Trs23p_Trs31p_Trs33p COPII fusion | H2O [cytoplasm] + GTP [cytoplasm] + KLMA 60040 M8 COP coated [cytoplasm] => H+ [cytoplasm] + phosphate [cytoplasm] + GDP [cytoplasm] + KLMA 60040 M8[Golgi] [Golgi] | several | - | - | -
KLMA 60040 M9 ERAD misfold sec Kar2p complex | 10 H2O[endoplasmic reticulum] + 10 ATP [endoplasmic reticulum] + KLMA_60040_M9 [endoplasmic reticulum] => 10 H+[endoplasmic reticulum] + 10 phosphate [endoplasmic reticulum] + 10 ADP [endoplasmic reticulum] + KLMA_60040_M9_misf [endoplasmic reticulum] | several | - | - | -
KLMA_60040_M9_ER demanosylation_s_ERAD3A_sec_Mns1p_complex | H2O[endoplasmic reticulum] + KLMA_60040_M9_misf_G1 [endoplasmic reticulum] => D-mannose [endoplasmic reticulum] + KLMA_60040_M9_misf_G2 [endoplasmic reticulum] | several | - | - | -
KLMA_60040_M9_ERNG_FL_NG_Htm1p_Pdi1P complex ER demanosylation | H2O[endoplasmic reticulum] + KLMA_60040_M9_misf_G2 [endoplasmic reticulum] => D-mannose [endoplasmic reticulum] + KLMA_60040_M9_misf_G3 [endoplasmic reticulum] | several | - | - | -
KLMA 60040 M9 cycle accumulation sec acc kar2p complex | 100 H2O[endoplasmic reticulum] + 100 ATP [endoplasmic reticulum] + KLMA_60040_M9_misf2 [endoplasmic reticulum] => 100 H+[endoplasmic reticulum] + 100 phosphate [endoplasmic reticulum] + 100 ADP [endoplasmic reticulum] + KLMA_60040_M9_misfolding_acc [endoplasmic reticulum] | several | - | - | -
KLMA_60041_ERNG_FLI_NG_Cwh41p_complex ER Glycan trimming I | H2O[endoplasmic reticulum] + KLMA_60041_G3M9 [endoplasmic reticulum] => D-glucose[endoplasmic reticulum] + KLMA_60041_G2M9 [endoplasmic reticulum] | several | - | - | -
KLMA_60041_ERNG_FLII_NG_Rot2p_complex ER Glycan trimming II | H2O[endoplasmic reticulum] + KLMA_60041_G2M9 [endoplasmic reticulum] => D-glucose[endoplasmic reticulum] + KLMA_60041_G1M9 [endoplasmic reticulum] | several | - | - | -
KLMA_60041_ERNG_FLIII_NG_Rot2p_complex ER Glycan trimming III | H2O[endoplasmic reticulum] + KLMA_60041_G1M9 [endoplasmic reticulum] => D-glucose[endoplasmic reticulum] + KLMA_60041_M9 [endoplasmic reticulum] | several | - | - | -
KLMA_60041_ERNG_FLIV_NG_Mns1p_complex ER demanosylation I | H2O[endoplasmic reticulum] + KLMA_60041_M9 [endoplasmic reticulum] => D-mannose [endoplasmic reticulum] + KLMA_60041_M8 [endoplasmic reticulum] | several | - | - | -
KLMA_60041_M8_s_COPII_normal_ERGL1A_sec_Sec12p_Sar1p_Sec23p_Sec24p_Erv29p_Bet1p_Bos1p_complex Pre budding complex forming for soluble proteins | H2O[endoplasmic reticulum] + GTP [endoplasmic reticulum] + KLMA_60041_M8 [endoplasmic reticulum] => H+[endoplasmic reticulum] + GDP [endoplasmic reticulum] + phosphate [endoplasmic reticulum] + KLMA_60041_M8_COP_coated [endoplasmic reticulum] | several | - | - | -
KLMA_60041_M8_COPII_common_ERGLA_Sec12p_Sar1p_Sec23p_Sec24p_Erv29p COPII formation | KLMA_60041_M8_COP_coated [endoplasmic reticulum] => KLMA 60041 M8 COP coated [cytoplasm] | several | - | - | -
KLMA_60041_M8_COPII_common_ERGLA_Ypt1p_Uso1p_bug1p_Bet3p_Bet5p_Trs20p_Trs23p_Trs31p_Trs33p COPII fusion | H2O [cytoplasm] + GTP [cytoplasm] + KLMA 60041 M8 COP coated [cytoplasm] => H+ [cytoplasm] + phosphate [cytoplasm] + GDP [cytoplasm] + KLMA 60041 M8[Golgi] [Golgi] | several | - | - | -
KLMA 60041 M9 ERAD misfold sec Kar2p complex | 9 H2O[endoplasmic reticulum] + 9 ATP [endoplasmic reticulum] + KLMA_60041_M9 [endoplasmic reticulum] => 9 H+[endoplasmic reticulum] + 9 phosphate [endoplasmic reticulum] + 9 ADP [endoplasmic reticulum] + KLMA_60041_M9_misf [endoplasmic reticulum] | several | - | - | -
KLMA_60041_M9_ER demanosylation_s_ERAD3A_sec_Mns1p_complex | H2O[endoplasmic reticulum] + KLMA_60041_M9_misf_G1 [endoplasmic reticulum] => D-mannose [endoplasmic reticulum] + KLMA_60041_M9_misf_G2 [endoplasmic reticulum] | several | - | - | -
KLMA_60041_M9_ERNG_FL_NG_Htm1p_Pdi1P complex ER demanosylation | H2O[endoplasmic reticulum] + KLMA_60041_M9_misf_G2 [endoplasmic reticulum] => D-mannose [endoplasmic reticulum] + KLMA_60041_M9_misf_G3 [endoplasmic reticulum] | several | - | - | -
KLMA 60041 M9 cycle accumulation sec acc kar2p complex | 90 H2O[endoplasmic reticulum] + 90 ATP [endoplasmic reticulum] + KLMA_60041_M9_misf2 [endoplasmic reticulum] => 90 H+[endoplasmic reticulum] + 90 phosphate [endoplasmic reticulum] + 90 ADP [endoplasmic reticulum] + KLMA_60041_M9_misfolding_acc [endoplasmic reticulum] | several | - | - | -
KLMA_60055_ERNG_FLI_NG_Cwh41p_complex ER Glycan trimming I | H2O[endoplasmic reticulum] + KLMA_60055_G3M9 [endoplasmic reticulum] => D-glucose[endoplasmic reticulum] + KLMA_60055_G2M9 [endoplasmic reticulum] | several | - | - | -
KLMA_60055_ERNG_FLII_NG_Rot2p_complex ER Glycan trimming II | H2O[endoplasmic reticulum] + KLMA_60055_G2M9 [endoplasmic reticulum] => D-glucose[endoplasmic reticulum] + KLMA_60055_G1M9 [endoplasmic reticulum] | several | - | - | -
KLMA_60055_ERNG_FLIII_NG_Rot2p_complex ER Glycan trimming III | H2O[endoplasmic reticulum] + KLMA_60055_G1M9 [endoplasmic reticulum] => D-glucose[endoplasmic reticulum] + KLMA_60055_M9 [endoplasmic reticulum] | several | - | - | -
KLMA_60055_ERNG_FLIV_NG_Mns1p_complex ER demanosylation I | H2O[endoplasmic reticulum] + KLMA_60055_M9 [endoplasmic reticulum] => D-mannose [endoplasmic reticulum] + KLMA_60055_M8 [endoplasmic reticulum] | several | - | - | -
KLMA_60055_M8_COPII_TransM_ERGL1B_sec_Sec12p_Sar1p_Sec23p_Sec24p_Bet1p_Bos1p_complex Pre budding complex forming for soluble proteins | H2O[endoplasmic reticulum] + GTP [endoplasmic reticulum] + KLMA_60055_M8 [endoplasmic reticulum] => H+[endoplasmic reticulum] + GDP [endoplasmic reticulum] + phosphate [endoplasmic reticulum] + KLMA_60055_M8_COP_coated [endoplasmic reticulum] | several | - | - | -
KLMA_60055_M8_COPII_common_ERGLA_Sec12p_Sar1p_Sec23p_Sec24p_Erv29p COPII formation | KLMA_60055_M8_COP_coated [endoplasmic reticulum] => KLMA 60055 M8 COP coated [cytoplasm] | several | - | - | -
KLMA_60055_M8_COPII_common_ERGLA_Ypt1p_Uso1p_bug1p_Bet3p_Bet5p_Trs20p_Trs23p_Trs31p_Trs33p COPII fusion | H2O [cytoplasm] + GTP [cytoplasm] + KLMA 60055 M8 COP coated [cytoplasm] => H+ [cytoplasm] + phosphate [cytoplasm] + GDP [cytoplasm] + KLMA 60055 M8[Golgi] [Golgi] | several | - | - | -
KLMA 60055 M9 ERAD misfold sec Kar2p complex | 13 H2O[endoplasmic reticulum] + 13 ATP [endoplasmic reticulum] + KLMA_60055_M9 [endoplasmic reticulum] => 13 H+[endoplasmic reticulum] + 13 phosphate [endoplasmic reticulum] + 13 ADP [endoplasmic reticulum] + KLMA_60055_M9_misf [endoplasmic reticulum] | several | - | - | -
KLMA_60055_M9_ER demanosylation_s_ERAD3A_sec_Mns1p_complex | H2O[endoplasmic reticulum] + KLMA_60055_M9_misf_G1 [endoplasmic reticulum] => D-mannose [endoplasmic reticulum] + KLMA_60055_M9_misf_G2 [endoplasmic reticulum] | several | - | - | -
KLMA_60055_M9_ERNG_FL_NG_Htm1p_Pdi1P complex ER demanosylation | H2O[endoplasmic reticulum] + KLMA_60055_M9_misf_G2 [endoplasmic reticulum] => D-mannose [endoplasmic reticulum] + KLMA_60055_M9_misf_G3 [endoplasmic reticulum] | several | - | - | -
KLMA 60055 M9 cycle accumulation sec acc kar2p complex | 130 H2O[endoplasmic reticulum] + 130 ATP [endoplasmic reticulum] + KLMA_60055_M9_misf2 [endoplasmic reticulum] => 130 H+[endoplasmic reticulum] + 130 phosphate [endoplasmic reticulum] + 130 ADP [endoplasmic reticulum] + KLMA_60055_M9_misfolding_acc [endoplasmic reticulum] | several | - | - | -
KLMA 60067 ERAD misfold sec Kar2p complex | 15 H2O[endoplasmic reticulum] + 15 ATP [endoplasmic reticulum] + KLMA_60067 [endoplasmic reticulum] => 15 H+[endoplasmic reticulum] + 15 phosphate [endoplasmic reticulum] + 15 ADP [endoplasmic reticulum] + KLMA_60067_misf [endoplasmic reticulum] | several | - | - | -
KLMA 60067 cycle accumulation sec acc kar2p complex | 150 H2O[endoplasmic reticulum] + 150 ATP [endoplasmic reticulum] + KLMA_60067_misf2 [endoplasmic reticulum] => 150 H+[endoplasmic reticulum] + 150 phosphate [endoplasmic reticulum] + 150 ADP [endoplasmic reticulum] + KLMA_60067_misfolding_acc [endoplasmic reticulum] | several | - | - | -
KLMA_60067_COPII_TransM_ERGL1B_sec_Sec12p_Sar1p_Sec23p_Sec24p_Bet1p_Bos1p_complex Pre budding complex forming for soluble proteins | H2O[endoplasmic reticulum] + GTP [endoplasmic reticulum] + KLMA_60067 [endoplasmic reticulum] => H+[endoplasmic reticulum] + GDP [endoplasmic reticulum] + phosphate [endoplasmic reticulum] + KLMA_60067_COP_coated [endoplasmic reticulum] | several | - | - | -
KLMA_60067_COPII_common_ERGLA_Sec12p_Sar1p_Sec23p_Sec24p_Erv29p COPII formation | KLMA_60067_COP_coated [endoplasmic reticulum] => KLMA 60067 COP coated [cytoplasm] | several | - | - | -
KLMA_60067_COPII_common_ERGLA_Ypt1p_Uso1p_bug1p_Bet3p_Bet5p_Trs20p_Trs23p_Trs31p_Trs33p COPII fusion | H2O [cytoplasm] + GTP [cytoplasm] + KLMA 60067 COP coated [cytoplasm] => H+ [cytoplasm] + phosphate [cytoplasm] + GDP [cytoplasm] + KLMA_60067[Golgi] [Golgi] | several | - | - | -
KLMA_60070_OG_M1_ERNG_FLI_NG_Cwh41p_complex ER Glycan trimming I | 4 H2O[endoplasmic reticulum] + KLMA_60070_OG_M1_G3M9 [endoplasmic reticulum] => 4 D-glucose[endoplasmic reticulum] + KLMA_60070_OG_M1_G2M9 [endoplasmic reticulum] | several | - | - | -
KLMA_60070_OG_M1_ERNG_FLII_NG_Rot2p_complex ER Glycan trimming II | 4 H2O[endoplasmic reticulum] + KLMA_60070_OG_M1_G2M9 [endoplasmic reticulum] => 4 D-glucose[endoplasmic reticulum] + KLMA_60070_OG_M1_G1M9 [endoplasmic reticulum] | several | - | - | -
KLMA_60070_OG_M1_ERNG_FLIII_NG_Rot2p_complex ER Glycan trimming III | 4 H2O[endoplasmic reticulum] + KLMA_60070_OG_M1_G1M9 [endoplasmic reticulum] => 4 D-glucose[endoplasmic reticulum] + KLMA_60070_OG_M1_M9 [endoplasmic reticulum] | several | - | - | -
KLMA_60070_OG_M1_ERNG_FLIV_NG_Mns1p_complex ER demanosylation I | 4 H2O[endoplasmic reticulum] + KLMA_60070_OG_M1_M9 [endoplasmic reticulum] => 4 D-mannose [endoplasmic reticulum] + KLMA_60070_OG_M1_M8 [endoplasmic reticulum] | several | - | - | -
KLMA_60070_OG_M1_M8_COPII_TransM_ERGL1B_sec_Sec12p_Sar1p_Sec23p_Sec24p_Bet1p_Bos1p_complex Pre budding complex forming for soluble proteins | H2O[endoplasmic reticulum] + GTP [endoplasmic reticulum] + KLMA_60070_OG_M1_M8 [endoplasmic reticulum] => H+[endoplasmic reticulum] + GDP [endoplasmic reticulum] + phosphate [endoplasmic reticulum] + KLMA_60070_OG_M1_M8_COP_coated [endoplasmic reticulum] | several | - | - | -
KLMA_60070_OG_M1_M8_COPII_common_ERGLA_Sec12p_Sar1p_Sec23p_Sec24p_Erv29p COPII formation | KLMA_60070_OG_M1_M8_COP_coated [endoplasmic reticulum] => KLMA 60070 OG M1 M8 COP coated [cytoplasm] | several | - | - | -
KLMA_60070_OG_M1_M8_COPII_common_ERGLA_Ypt1p_Uso1p_bug1p_Bet3p_Bet5p_Trs20p_Trs23p_Trs31p_Trs33p COPII fusion | H2O [cytoplasm] + GTP [cytoplasm] + KLMA 60070 OG M1 M8 COP coated [cytoplasm] => H+ [cytoplasm] + phosphate [cytoplasm] + GDP [cytoplasm] + KLMA 60070 OG M1 M8[Golgi] [Golgi] | several | - | - | -
KLMA 60070 OG M1 M9 ERAD misfold sec Kar2p complex | 18 H2O[endoplasmic reticulum] + 18 ATP [endoplasmic reticulum] + KLMA_60070_OG_M1_M9 [endoplasmic reticulum] => 18 H+[endoplasmic reticulum] + 18 phosphate [endoplasmic reticulum] + 18 ADP [endoplasmic reticulum] + KLMA_60070_OG_M1_M9_misf [endoplasmic reticulum] | several | - | - | -
KLMA_30234_GPI_the luminal part of the protein is attached to a GPI anchor via a phosphoethanolaminethe luminal part of the protein is attached to a GPI anchor via a phosphoethanolamine_GPIR_complex | 6-O-2-O-((2-aminoethyl)phosphoryl)-alpha-D-mannosyl-(1-2)-{alpha-D-mannosyl-2-O-((2-aminoethyl)phosphoryl)-(1-2)-alpha-D-mannosyl-(1-6)-2-O-((2-aminoethyl)phosphoryl)-alpha-D-mannosyl-(1-4)-alpha-D-glucosaminyl}-O-acyl-1-phosphatidyl-1D-myo-inositol [endoplasmic reticulum] + KLMA_30234 [endoplasmic reticulum] => H2O[endoplasmic reticulum] + KLMA_30234_GPI_G1 [endoplasmic reticulum] | several | - | - | -
KLMA_30234_GPI_removes the acyl chain from the inositol_Bst1p | KLMA_30234_GPI_G1 [endoplasmic reticulum] => palmitate [endoplasmic reticulum membrane] + KLMA_30234_GPI_G2 [endoplasmic reticulum] | several | - | - | -
KLMA_60070_OG_M1_M9_ER demanosylation_s_ERAD3A_sec_Mns1p_complex | 4 H2O[endoplasmic reticulum] + KLMA_60070_OG_M1_M9_misf_G1 [endoplasmic reticulum] => 4 D-mannose [endoplasmic reticulum] + KLMA_60070_OG_M1_M9_misf_G2 [endoplasmic reticulum] | several | - | - | -
KLMA_60070_OG_M1_M9_ERNG_FL_NG_Htm1p_Pdi1P complex ER demanosylation | 4 H2O[endoplasmic reticulum] + KLMA_60070_OG_M1_M9_misf_G2 [endoplasmic reticulum] => 4 D-mannose [endoplasmic reticulum] + KLMA_60070_OG_M1_M9_misf_G3 [endoplasmic reticulum] | several | - | - | -
KLMA 60070 OG M1 M9 cycle accumulation sec acc kar2p complex | 180 H2O[endoplasmic reticulum] + 180 ATP [endoplasmic reticulum] + KLMA_60070_OG_M1_M9_misf2 [endoplasmic reticulum] => 180 H+[endoplasmic reticulum] + 180 phosphate [endoplasmic reticulum] + 180 ADP [endoplasmic reticulum] + KLMA_60070_OG_M1_M9_misfolding_acc [endoplasmic reticulum] | several | - | - | -
KLMA 60074 ERAD misfold sec Kar2p complex | 15 H2O[endoplasmic reticulum] + 15 ATP [endoplasmic reticulum] + KLMA_60074 [endoplasmic reticulum] => 15 H+[endoplasmic reticulum] + 15 phosphate [endoplasmic reticulum] + 15 ADP [endoplasmic reticulum] + KLMA_60074_misf [endoplasmic reticulum] | several | - | - | -
KLMA 60074 cycle accumulation sec acc kar2p complex | 150 H2O[endoplasmic reticulum] + 150 ATP [endoplasmic reticulum] + KLMA_60074_misf2 [endoplasmic reticulum] => 150 H+[endoplasmic reticulum] + 150 phosphate [endoplasmic reticulum] + 150 ADP [endoplasmic reticulum] + KLMA_60074_misfolding_acc [endoplasmic reticulum] | several | - | - | -
KLMA_60074_COPII_TransM_ERGL1B_sec_Sec12p_Sar1p_Sec23p_Sec24p_Bet1p_Bos1p_complex Pre budding complex forming for soluble proteins | H2O[endoplasmic reticulum] + GTP [endoplasmic reticulum] + KLMA_60074 [endoplasmic reticulum] => H+[endoplasmic reticulum] + GDP [endoplasmic reticulum] + phosphate [endoplasmic reticulum] + KLMA_60074_COP_coated [endoplasmic reticulum] | several | - | - | -
KLMA_60074_COPII_common_ERGLA_Sec12p_Sar1p_Sec23p_Sec24p_Erv29p COPII formation | KLMA_60074_COP_coated [endoplasmic reticulum] => KLMA 60074 COP coated [cytoplasm] | several | - | - | -
KLMA_60074_COPII_common_ERGLA_Ypt1p_Uso1p_bug1p_Bet3p_Bet5p_Trs20p_Trs23p_Trs31p_Trs33p COPII fusion | H2O [cytoplasm] + GTP [cytoplasm] + KLMA 60074 COP coated [cytoplasm] => H+ [cytoplasm] + phosphate [cytoplasm] + GDP [cytoplasm] + KLMA_60074[Golgi] [Golgi] | several | - | - | -
KLMA_60077_DSB_PDI_BIP_NEFS_complex Formation of folding complex with Kar2ATP and disulfide bond formation | 2.6 H2O[endoplasmic reticulum] + 2.6 ATP [endoplasmic reticulum] + KLMA_60077 [endoplasmic reticulum] => 2.6 H+[endoplasmic reticulum] + 2.6 phosphate [endoplasmic reticulum] + 2.6 ADP [endoplasmic reticulum] + KLMA_60077_Kar2ATPcplx [endoplasmic reticulum] | several | - | - | -
KLMA 60077 DSB ERAD misfold sec Kar2p complex | 3 H2O[endoplasmic reticulum] + 3 ATP [endoplasmic reticulum] + KLMA_60077_DSB [endoplasmic reticulum] => 3 H+[endoplasmic reticulum] + 3 phosphate [endoplasmic reticulum] + 3 ADP [endoplasmic reticulum] + KLMA_60077_DSB_misf [endoplasmic reticulum] | several | - | - | -
KLMA_60077_DSB_s_COPII_normal_ERGL1A_sec_Sec12p_Sar1p_Sec23p_Sec24p_Erv29p_Bet1p_Bos1p_complex Pre budding complex forming for soluble proteins | H2O[endoplasmic reticulum] + GTP [endoplasmic reticulum] + KLMA_60077_DSB [endoplasmic reticulum] => H+[endoplasmic reticulum] + GDP [endoplasmic reticulum] + phosphate [endoplasmic reticulum] + KLMA_60077_DSB_COP_coated [endoplasmic reticulum] | several | - | - | -
KLMA_60077_DSB_COPII_common_ERGLA_Sec12p_Sar1p_Sec23p_Sec24p_Erv29p COPII formation | KLMA_60077_DSB_COP_coated [endoplasmic reticulum] => KLMA 60077 DSB COP coated [cytoplasm] | several | - | - | -
KLMA_60077_DSB_COPII_common_ERGLA_Ypt1p_Uso1p_bug1p_Bet3p_Bet5p_Trs20p_Trs23p_Trs31p_Trs33p COPII fusion | H2O [cytoplasm] + GTP [cytoplasm] + KLMA 60077 DSB COP coated [cytoplasm] => H+ [cytoplasm] + phosphate [cytoplasm] + GDP [cytoplasm] + KLMA 60077 DSB[Golgi] [Golgi] | several | - | - | -
KLMA 60104 ERAD misfold sec Kar2p complex | 11 H2O[endoplasmic reticulum] + 11 ATP [endoplasmic reticulum] + KLMA_60104 [endoplasmic reticulum] => 11 H+[endoplasmic reticulum] + 11 phosphate [endoplasmic reticulum] + 11 ADP [endoplasmic reticulum] + KLMA_60104_misf [endoplasmic reticulum] | several | - | - | -
KLMA 60104 cycle accumulation sec acc kar2p complex | 110 H2O[endoplasmic reticulum] + 110 ATP [endoplasmic reticulum] + KLMA_60104_misf2 [endoplasmic reticulum] => 110 H+[endoplasmic reticulum] + 110 phosphate [endoplasmic reticulum] + 110 ADP [endoplasmic reticulum] + KLMA_60104_misfolding_acc [endoplasmic reticulum] | several | - | - | -
KLMA_60104_s_COPII_normal_ERGL1A_sec_Sec12p_Sar1p_Sec23p_Sec24p_Erv29p_Bet1p_Bos1p_complex Pre budding complex forming for soluble proteins | H2O[endoplasmic reticulum] + GTP [endoplasmic reticulum] + KLMA_60104 [endoplasmic reticulum] => H+[endoplasmic reticulum] + GDP [endoplasmic reticulum] + phosphate [endoplasmic reticulum] + KLMA_60104_COP_coated [endoplasmic reticulum] | several | - | - | -
KLMA_60104_COPII_common_ERGLA_Sec12p_Sar1p_Sec23p_Sec24p_Erv29p COPII formation | KLMA_60104_COP_coated [endoplasmic reticulum] => KLMA 60104 COP coated [cytoplasm] | several | - | - | -
KLMA_60104_COPII_common_ERGLA_Ypt1p_Uso1p_bug1p_Bet3p_Bet5p_Trs20p_Trs23p_Trs31p_Trs33p COPII fusion | H2O [cytoplasm] + GTP [cytoplasm] + KLMA 60104 COP coated [cytoplasm] => H+ [cytoplasm] + phosphate [cytoplasm] + GDP [cytoplasm] + KLMA_60104[Golgi] [Golgi] | several | - | - | -
KLMA_60113_ERNG_FLI_NG_Cwh41p_complex ER Glycan trimming I | 2 H2O[endoplasmic reticulum] + KLMA_60113_G3M9 [endoplasmic reticulum] => 2 D-glucose[endoplasmic reticulum] + KLMA_60113_G2M9 [endoplasmic reticulum] | several | - | - | -
KLMA_60113_ERNG_FLII_NG_Rot2p_complex ER Glycan trimming II | 2 H2O[endoplasmic reticulum] + KLMA_60113_G2M9 [endoplasmic reticulum] => 2 D-glucose[endoplasmic reticulum] + KLMA_60113_G1M9 [endoplasmic reticulum] | several | - | - | -
KLMA_60113_ERNG_FLIII_NG_Rot2p_complex ER Glycan trimming III | 2 H2O[endoplasmic reticulum] + KLMA_60113_G1M9 [endoplasmic reticulum] => 2 D-glucose[endoplasmic reticulum] + KLMA_60113_M9 [endoplasmic reticulum] | several | - | - | -
KLMA_60113_ERNG_FLIV_NG_Mns1p_complex ER demanosylation I | 2 H2O[endoplasmic reticulum] + KLMA_60113_M9 [endoplasmic reticulum] => 2 D-mannose [endoplasmic reticulum] + KLMA_60113_M8 [endoplasmic reticulum] | several | - | - | -
KLMA_60113_M8_COPII_TransM_ERGL1B_sec_Sec12p_Sar1p_Sec23p_Sec24p_Bet1p_Bos1p_complex Pre budding complex forming for soluble proteins | H2O[endoplasmic reticulum] + GTP [endoplasmic reticulum] + KLMA_60113_M8 [endoplasmic reticulum] => H+[endoplasmic reticulum] + GDP [endoplasmic reticulum] + phosphate [endoplasmic reticulum] + KLMA_60113_M8_COP_coated [endoplasmic reticulum] | several | - | - | -
KLMA_60113_M8_COPII_common_ERGLA_Sec12p_Sar1p_Sec23p_Sec24p_Erv29p COPII formation | KLMA_60113_M8_COP_coated [endoplasmic reticulum] => KLMA 60113 M8 COP coated [cytoplasm] | several | - | - | -
KLMA_60113_M8_COPII_common_ERGLA_Ypt1p_Uso1p_bug1p_Bet3p_Bet5p_Trs20p_Trs23p_Trs31p_Trs33p COPII fusion | H2O [cytoplasm] + GTP [cytoplasm] + KLMA 60113 M8 COP coated [cytoplasm] => H+ [cytoplasm] + phosphate [cytoplasm] + GDP [cytoplasm] + KLMA 60113 M8[Golgi] [Golgi] | several | - | - | -
KLMA 60113 M9 ERAD misfold sec Kar2p complex | 10 H2O[endoplasmic reticulum] + 10 ATP [endoplasmic reticulum] + KLMA_60113_M9 [endoplasmic reticulum] => 10 H+[endoplasmic reticulum] + 10 phosphate [endoplasmic reticulum] + 10 ADP [endoplasmic reticulum] + KLMA_60113_M9_misf [endoplasmic reticulum] | several | - | - | -
KLMA_60113_M9_ER demanosylation_s_ERAD3A_sec_Mns1p_complex | 2 H2O[endoplasmic reticulum] + KLMA_60113_M9_misf_G1 [endoplasmic reticulum] => 2 D-mannose [endoplasmic reticulum] + KLMA_60113_M9_misf_G2 [endoplasmic reticulum] | several | - | - | -
KLMA_60113_M9_ERNG_FL_NG_Htm1p_Pdi1P complex ER demanosylation | 2 H2O[endoplasmic reticulum] + KLMA_60113_M9_misf_G2 [endoplasmic reticulum] => 2 D-mannose [endoplasmic reticulum] + KLMA_60113_M9_misf_G3 [endoplasmic reticulum] | several | - | - | -
KLMA 60113 M9 cycle accumulation sec acc kar2p complex | 100 H2O[endoplasmic reticulum] + 100 ATP [endoplasmic reticulum] + KLMA_60113_M9_misf2 [endoplasmic reticulum] => 100 H+[endoplasmic reticulum] + 100 phosphate [endoplasmic reticulum] + 100 ADP [endoplasmic reticulum] + KLMA_60113_M9_misfolding_acc [endoplasmic reticulum] | several | - | - | -
KLMA 60164 ERAD misfold sec Kar2p complex | 7 H2O[endoplasmic reticulum] + 7 ATP [endoplasmic reticulum] + KLMA_60164 [endoplasmic reticulum] => 7 H+[endoplasmic reticulum] + 7 phosphate [endoplasmic reticulum] + 7 ADP [endoplasmic reticulum] + KLMA_60164_misf [endoplasmic reticulum] | several | - | - | -
KLMA 60164 cycle accumulation sec acc kar2p complex | 70 H2O[endoplasmic reticulum] + 70 ATP [endoplasmic reticulum] + KLMA_60164_misf2 [endoplasmic reticulum] => 70 H+[endoplasmic reticulum] + 70 phosphate [endoplasmic reticulum] + 70 ADP [endoplasmic reticulum] + KLMA_60164_misfolding_acc [endoplasmic reticulum] | several | - | - | -
KLMA_60164_s_COPII_normal_ERGL1A_sec_Sec12p_Sar1p_Sec23p_Sec24p_Erv29p_Bet1p_Bos1p_complex Pre budding complex forming for soluble proteins | H2O[endoplasmic reticulum] + GTP [endoplasmic reticulum] + KLMA_60164 [endoplasmic reticulum] => H+[endoplasmic reticulum] + GDP [endoplasmic reticulum] + phosphate [endoplasmic reticulum] + KLMA_60164_COP_coated [endoplasmic reticulum] | several | - | - | -
KLMA_60164_COPII_common_ERGLA_Sec12p_Sar1p_Sec23p_Sec24p_Erv29p COPII formation | KLMA_60164_COP_coated [endoplasmic reticulum] => KLMA 60164 COP coated [cytoplasm] | several | - | - | -
KLMA_60164_COPII_common_ERGLA_Ypt1p_Uso1p_bug1p_Bet3p_Bet5p_Trs20p_Trs23p_Trs31p_Trs33p COPII fusion | H2O [cytoplasm] + GTP [cytoplasm] + KLMA 60164 COP coated [cytoplasm] => H+ [cytoplasm] + phosphate [cytoplasm] + GDP [cytoplasm] + KLMA_60164[Golgi] [Golgi] | several | - | - | -
KLMA_60180_ERNG_FLI_NG_Cwh41p_complex ER Glycan trimming I | H2O[endoplasmic reticulum] + KLMA_60180_G3M9 [endoplasmic reticulum] => D-glucose[endoplasmic reticulum] + KLMA_60180_G2M9 [endoplasmic reticulum] | several | - | - | -
KLMA_60180_ERNG_FLII_NG_Rot2p_complex ER Glycan trimming II | H2O[endoplasmic reticulum] + KLMA_60180_G2M9 [endoplasmic reticulum] => D-glucose[endoplasmic reticulum] + KLMA_60180_G1M9 [endoplasmic reticulum] | several | - | - | -
KLMA_60180_ERNG_FLIII_NG_Rot2p_complex ER Glycan trimming III | H2O[endoplasmic reticulum] + KLMA_60180_G1M9 [endoplasmic reticulum] => D-glucose[endoplasmic reticulum] + KLMA_60180_M9 [endoplasmic reticulum] | several | - | - | -
KLMA_60180_ERNG_FLIV_NG_Mns1p_complex ER demanosylation I | H2O[endoplasmic reticulum] + KLMA_60180_M9 [endoplasmic reticulum] => D-mannose [endoplasmic reticulum] + KLMA_60180_M8 [endoplasmic reticulum] | several | - | - | -
KLMA_60180_M8_COPII_TransM_ERGL1B_sec_Sec12p_Sar1p_Sec23p_Sec24p_Bet1p_Bos1p_complex Pre budding complex forming for soluble proteins | H2O[endoplasmic reticulum] + GTP [endoplasmic reticulum] + KLMA_60180_M8 [endoplasmic reticulum] => H+[endoplasmic reticulum] + GDP [endoplasmic reticulum] + phosphate [endoplasmic reticulum] + KLMA_60180_M8_COP_coated [endoplasmic reticulum] | several | - | - | -
KLMA_60180_M8_COPII_common_ERGLA_Sec12p_Sar1p_Sec23p_Sec24p_Erv29p COPII formation | KLMA_60180_M8_COP_coated [endoplasmic reticulum] => KLMA 60180 M8 COP coated [cytoplasm] | several | - | - | -
KLMA_60180_M8_COPII_common_ERGLA_Ypt1p_Uso1p_bug1p_Bet3p_Bet5p_Trs20p_Trs23p_Trs31p_Trs33p COPII fusion | H2O [cytoplasm] + GTP [cytoplasm] + KLMA 60180 M8 COP coated [cytoplasm] => H+ [cytoplasm] + phosphate [cytoplasm] + GDP [cytoplasm] + KLMA 60180 M8[Golgi] [Golgi] | several | - | - | -
KLMA 60180 M9 ERAD misfold sec Kar2p complex | 15 H2O[endoplasmic reticulum] + 15 ATP [endoplasmic reticulum] + KLMA_60180_M9 [endoplasmic reticulum] => 15 H+[endoplasmic reticulum] + 15 phosphate [endoplasmic reticulum] + 15 ADP [endoplasmic reticulum] + KLMA_60180_M9_misf [endoplasmic reticulum] | several | - | - | -
KLMA_60180_M9_ER demanosylation_s_ERAD3A_sec_Mns1p_complex | H2O[endoplasmic reticulum] + KLMA_60180_M9_misf_G1 [endoplasmic reticulum] => D-mannose [endoplasmic reticulum] + KLMA_60180_M9_misf_G2 [endoplasmic reticulum] | several | - | - | -
KLMA_60180_M9_ERNG_FL_NG_Htm1p_Pdi1P complex ER demanosylation | H2O[endoplasmic reticulum] + KLMA_60180_M9_misf_G2 [endoplasmic reticulum] => D-mannose [endoplasmic reticulum] + KLMA_60180_M9_misf_G3 [endoplasmic reticulum] | several | - | - | -
KLMA 60180 M9 cycle accumulation sec acc kar2p complex | 150 H2O[endoplasmic reticulum] + 150 ATP [endoplasmic reticulum] + KLMA_60180_M9_misf2 [endoplasmic reticulum] => 150 H+[endoplasmic reticulum] + 150 phosphate [endoplasmic reticulum] + 150 ADP [endoplasmic reticulum] + KLMA_60180_M9_misfolding_acc [endoplasmic reticulum] | several | - | - | -
KLMA_60181_ERNG_FLI_NG_Cwh41p_complex ER Glycan trimming I | 4 H2O[endoplasmic reticulum] + KLMA_60181_G3M9 [endoplasmic reticulum] => 4 D-glucose[endoplasmic reticulum] + KLMA_60181_G2M9 [endoplasmic reticulum] | several | - | - | -
KLMA_60181_ERNG_FLII_NG_Rot2p_complex ER Glycan trimming II | 4 H2O[endoplasmic reticulum] + KLMA_60181_G2M9 [endoplasmic reticulum] => 4 D-glucose[endoplasmic reticulum] + KLMA_60181_G1M9 [endoplasmic reticulum] | several | - | - | -
KLMA_60181_ERNG_FLIII_NG_Rot2p_complex ER Glycan trimming III | 4 H2O[endoplasmic reticulum] + KLMA_60181_G1M9 [endoplasmic reticulum] => 4 D-glucose[endoplasmic reticulum] + KLMA_60181_M9 [endoplasmic reticulum] | several | - | - | -
KLMA_60181_ERNG_FLIV_NG_Mns1p_complex ER demanosylation I | 4 H2O[endoplasmic reticulum] + KLMA_60181_M9 [endoplasmic reticulum] => 4 D-mannose [endoplasmic reticulum] + KLMA_60181_M8 [endoplasmic reticulum] | several | - | - | -
KLMA_60181_M8_s_COPII_normal_ERGL1A_sec_Sec12p_Sar1p_Sec23p_Sec24p_Erv29p_Bet1p_Bos1p_complex Pre budding complex forming for soluble proteins | H2O[endoplasmic reticulum] + GTP [endoplasmic reticulum] + KLMA_60181_M8 [endoplasmic reticulum] => H+[endoplasmic reticulum] + GDP [endoplasmic reticulum] + phosphate [endoplasmic reticulum] + KLMA_60181_M8_COP_coated [endoplasmic reticulum] | several | - | - | -
KLMA_60181_M8_COPII_common_ERGLA_Sec12p_Sar1p_Sec23p_Sec24p_Erv29p COPII formation | KLMA_60181_M8_COP_coated [endoplasmic reticulum] => KLMA 60181 M8 COP coated [cytoplasm] | several | - | - | -
KLMA_60181_M8_COPII_common_ERGLA_Ypt1p_Uso1p_bug1p_Bet3p_Bet5p_Trs20p_Trs23p_Trs31p_Trs33p COPII fusion | H2O [cytoplasm] + GTP [cytoplasm] + KLMA 60181 M8 COP coated [cytoplasm] => H+ [cytoplasm] + phosphate [cytoplasm] + GDP [cytoplasm] + KLMA 60181 M8[Golgi] [Golgi] | several | - | - | -
KLMA 60181 M9 ERAD misfold sec Kar2p complex | 11 H2O[endoplasmic reticulum] + 11 ATP [endoplasmic reticulum] + KLMA_60181_M9 [endoplasmic reticulum] => 11 H+[endoplasmic reticulum] + 11 phosphate [endoplasmic reticulum] + 11 ADP [endoplasmic reticulum] + KLMA_60181_M9_misf [endoplasmic reticulum] | several | - | - | -
KLMA_60181_M9_ER demanosylation_s_ERAD3A_sec_Mns1p_complex | 4 H2O[endoplasmic reticulum] + KLMA_60181_M9_misf_G1 [endoplasmic reticulum] => 4 D-mannose [endoplasmic reticulum] + KLMA_60181_M9_misf_G2 [endoplasmic reticulum] | several | - | - | -
KLMA_60181_M9_ERNG_FL_NG_Htm1p_Pdi1P complex ER demanosylation | 4 H2O[endoplasmic reticulum] + KLMA_60181_M9_misf_G2 [endoplasmic reticulum] => 4 D-mannose [endoplasmic reticulum] + KLMA_60181_M9_misf_G3 [endoplasmic reticulum] | several | - | - | -
KLMA 60181 M9 cycle accumulation sec acc kar2p complex | 110 H2O[endoplasmic reticulum] + 110 ATP [endoplasmic reticulum] + KLMA_60181_M9_misf2 [endoplasmic reticulum] => 110 H+[endoplasmic reticulum] + 110 phosphate [endoplasmic reticulum] + 110 ADP [endoplasmic reticulum] + KLMA_60181_M9_misfolding_acc [endoplasmic reticulum] | several | - | - | -
KLMA_60187_OG_M1_ERNG_FLI_NG_Cwh41p_complex ER Glycan trimming I | 10 H2O[endoplasmic reticulum] + KLMA_60187_OG_M1_G3M9 [endoplasmic reticulum] => 10 D-glucose[endoplasmic reticulum] + KLMA_60187_OG_M1_G2M9 [endoplasmic reticulum] | several | - | - | -
KLMA_60187_OG_M1_ERNG_FLII_NG_Rot2p_complex ER Glycan trimming II | 10 H2O[endoplasmic reticulum] + KLMA_60187_OG_M1_G2M9 [endoplasmic reticulum] => 10 D-glucose[endoplasmic reticulum] + KLMA_60187_OG_M1_G1M9 [endoplasmic reticulum] | several | - | - | -
KLMA_60187_OG_M1_ERNG_FLIII_NG_Rot2p_complex ER Glycan trimming III | 10 H2O[endoplasmic reticulum] + KLMA_60187_OG_M1_G1M9 [endoplasmic reticulum] => 10 D-glucose[endoplasmic reticulum] + KLMA_60187_OG_M1_M9 [endoplasmic reticulum] | several | - | - | -
KLMA_60187_OG_M1_ERNG_FLIV_NG_Mns1p_complex ER demanosylation I | 10 H2O[endoplasmic reticulum] + KLMA_60187_OG_M1_M9 [endoplasmic reticulum] => 10 D-mannose [endoplasmic reticulum] + KLMA_60187_OG_M1_M8 [endoplasmic reticulum] | several | - | - | -
KLMA_60187_OG_M1_M8_COPII_TransM_ERGL1B_sec_Sec12p_Sar1p_Sec23p_Sec24p_Bet1p_Bos1p_complex Pre budding complex forming for soluble proteins | H2O[endoplasmic reticulum] + GTP [endoplasmic reticulum] + KLMA_60187_OG_M1_M8 [endoplasmic reticulum] => H+[endoplasmic reticulum] + GDP [endoplasmic reticulum] + phosphate [endoplasmic reticulum] + KLMA_60187_OG_M1_M8_COP_coated [endoplasmic reticulum] | several | - | - | -
KLMA_60187_OG_M1_M8_COPII_common_ERGLA_Sec12p_Sar1p_Sec23p_Sec24p_Erv29p COPII formation | KLMA_60187_OG_M1_M8_COP_coated [endoplasmic reticulum] => KLMA 60187 OG M1 M8 COP coated [cytoplasm] | several | - | - | -
KLMA_60187_OG_M1_M8_COPII_common_ERGLA_Ypt1p_Uso1p_bug1p_Bet3p_Bet5p_Trs20p_Trs23p_Trs31p_Trs33p COPII fusion | H2O [cytoplasm] + GTP [cytoplasm] + KLMA 60187 OG M1 M8 COP coated [cytoplasm] => H+ [cytoplasm] + phosphate [cytoplasm] + GDP [cytoplasm] + KLMA 60187 OG M1 M8[Golgi] [Golgi] | several | - | - | -
KLMA 60187 OG M1 M9 ERAD misfold sec Kar2p complex | 16 H2O[endoplasmic reticulum] + 16 ATP [endoplasmic reticulum] + KLMA_60187_OG_M1_M9 [endoplasmic reticulum] => 16 H+[endoplasmic reticulum] + 16 phosphate [endoplasmic reticulum] + 16 ADP [endoplasmic reticulum] + KLMA_60187_OG_M1_M9_misf [endoplasmic reticulum] | several | - | - | -
KLMA_60187_OG_M1_M9_ER demanosylation_s_ERAD3A_sec_Mns1p_complex | 10 H2O[endoplasmic reticulum] + KLMA_60187_OG_M1_M9_misf_G1 [endoplasmic reticulum] => 10 D-mannose [endoplasmic reticulum] + KLMA_60187_OG_M1_M9_misf_G2 [endoplasmic reticulum] | several | - | - | -
KLMA_60187_OG_M1_M9_ERNG_FL_NG_Htm1p_Pdi1P complex ER demanosylation | 10 H2O[endoplasmic reticulum] + KLMA_60187_OG_M1_M9_misf_G2 [endoplasmic reticulum] => 10 D-mannose [endoplasmic reticulum] + KLMA_60187_OG_M1_M9_misf_G3 [endoplasmic reticulum] | several | - | - | -
KLMA_30485_GPI_the luminal part of the protein is attached to a GPI anchor via a phosphoethanolaminethe luminal part of the protein is attached to a GPI anchor via a phosphoethanolamine_GPIR_complex | 6-O-2-O-((2-aminoethyl)phosphoryl)-alpha-D-mannosyl-(1-2)-{alpha-D-mannosyl-2-O-((2-aminoethyl)phosphoryl)-(1-2)-alpha-D-mannosyl-(1-6)-2-O-((2-aminoethyl)phosphoryl)-alpha-D-mannosyl-(1-4)-alpha-D-glucosaminyl}-O-acyl-1-phosphatidyl-1D-myo-inositol [endoplasmic reticulum] + KLMA_30485 [endoplasmic reticulum] => H2O[endoplasmic reticulum] + KLMA_30485_GPI_G1 [endoplasmic reticulum] | several | - | - | -
KLMA_30485_GPI_removes the acyl chain from the inositol_Bst1p | KLMA_30485_GPI_G1 [endoplasmic reticulum] => palmitate [endoplasmic reticulum membrane] + KLMA_30485_GPI_G2 [endoplasmic reticulum] | several | - | - | -
KLMA 60187 OG M1 M9 cycle accumulation sec acc kar2p complex | 160 H2O[endoplasmic reticulum] + 160 ATP [endoplasmic reticulum] + KLMA_60187_OG_M1_M9_misf2 [endoplasmic reticulum] => 160 H+[endoplasmic reticulum] + 160 phosphate [endoplasmic reticulum] + 160 ADP [endoplasmic reticulum] + KLMA_60187_OG_M1_M9_misfolding_acc [endoplasmic reticulum] | several | - | - | -
KLMA 60192 ERAD misfold sec Kar2p complex | 22 H2O[endoplasmic reticulum] + 22 ATP [endoplasmic reticulum] + KLMA_60192 [endoplasmic reticulum] => 22 H+[endoplasmic reticulum] + 22 phosphate [endoplasmic reticulum] + 22 ADP [endoplasmic reticulum] + KLMA_60192_misf [endoplasmic reticulum] | several | - | - | -
KLMA 60192 cycle accumulation sec acc kar2p complex | 220 H2O[endoplasmic reticulum] + 220 ATP [endoplasmic reticulum] + KLMA_60192_misf2 [endoplasmic reticulum] => 220 H+[endoplasmic reticulum] + 220 phosphate [endoplasmic reticulum] + 220 ADP [endoplasmic reticulum] + KLMA_60192_misfolding_acc [endoplasmic reticulum] | several | - | - | -
KLMA_60192_COPII_TransM_ERGL1B_sec_Sec12p_Sar1p_Sec23p_Sec24p_Bet1p_Bos1p_complex Pre budding complex forming for soluble proteins | H2O[endoplasmic reticulum] + GTP [endoplasmic reticulum] + KLMA_60192 [endoplasmic reticulum] => H+[endoplasmic reticulum] + GDP [endoplasmic reticulum] + phosphate [endoplasmic reticulum] + KLMA_60192_COP_coated [endoplasmic reticulum] | several | - | - | -
KLMA_60192_COPII_common_ERGLA_Sec12p_Sar1p_Sec23p_Sec24p_Erv29p COPII formation | KLMA_60192_COP_coated [endoplasmic reticulum] => KLMA 60192 COP coated [cytoplasm] | several | - | - | -
KLMA_60192_COPII_common_ERGLA_Ypt1p_Uso1p_bug1p_Bet3p_Bet5p_Trs20p_Trs23p_Trs31p_Trs33p COPII fusion | H2O [cytoplasm] + GTP [cytoplasm] + KLMA 60192 COP coated [cytoplasm] => H+ [cytoplasm] + phosphate [cytoplasm] + GDP [cytoplasm] + KLMA_60192[Golgi] [Golgi] | several | - | - | -
KLMA 60198 ERAD misfold sec Kar2p complex | 2 H2O[endoplasmic reticulum] + 2 ATP [endoplasmic reticulum] + KLMA_60198 [endoplasmic reticulum] => 2 H+[endoplasmic reticulum] + 2 phosphate [endoplasmic reticulum] + 2 ADP [endoplasmic reticulum] + KLMA_60198_misf [endoplasmic reticulum] | several | - | - | -
KLMA 60198 cycle accumulation sec acc kar2p complex | 20 H2O[endoplasmic reticulum] + 20 ATP [endoplasmic reticulum] + KLMA_60198_misf2 [endoplasmic reticulum] => 20 H+[endoplasmic reticulum] + 20 phosphate [endoplasmic reticulum] + 20 ADP [endoplasmic reticulum] + KLMA_60198_misfolding_acc [endoplasmic reticulum] | several | - | - | -
KLMA_60198_COPII_TransM_ERGL1B_sec_Sec12p_Sar1p_Sec23p_Sec24p_Bet1p_Bos1p_complex Pre budding complex forming for soluble proteins | H2O[endoplasmic reticulum] + GTP [endoplasmic reticulum] + KLMA_60198 [endoplasmic reticulum] => H+[endoplasmic reticulum] + GDP [endoplasmic reticulum] + phosphate [endoplasmic reticulum] + KLMA_60198_COP_coated [endoplasmic reticulum] | several | - | - | -
KLMA_60198_COPII_common_ERGLA_Sec12p_Sar1p_Sec23p_Sec24p_Erv29p COPII formation | KLMA_60198_COP_coated [endoplasmic reticulum] => KLMA 60198 COP coated [cytoplasm] | several | - | - | -
KLMA_60198_COPII_common_ERGLA_Ypt1p_Uso1p_bug1p_Bet3p_Bet5p_Trs20p_Trs23p_Trs31p_Trs33p COPII fusion | H2O [cytoplasm] + GTP [cytoplasm] + KLMA 60198 COP coated [cytoplasm] => H+ [cytoplasm] + phosphate [cytoplasm] + GDP [cytoplasm] + KLMA_60198[Golgi] [Golgi] | several | - | - | -
KLMA 60221 ERAD misfold sec Kar2p complex | 14 H2O[endoplasmic reticulum] + 14 ATP [endoplasmic reticulum] + KLMA_60221 [endoplasmic reticulum] => 14 H+[endoplasmic reticulum] + 14 phosphate [endoplasmic reticulum] + 14 ADP [endoplasmic reticulum] + KLMA_60221_misf [endoplasmic reticulum] | several | - | - | -
KLMA 60221 cycle accumulation sec acc kar2p complex | 140 H2O[endoplasmic reticulum] + 140 ATP [endoplasmic reticulum] + KLMA_60221_misf2 [endoplasmic reticulum] => 140 H+[endoplasmic reticulum] + 140 phosphate [endoplasmic reticulum] + 140 ADP [endoplasmic reticulum] + KLMA_60221_misfolding_acc [endoplasmic reticulum] | several | - | - | -
KLMA_60221_COPII_TransM_ERGL1B_sec_Sec12p_Sar1p_Sec23p_Sec24p_Bet1p_Bos1p_complex Pre budding complex forming for soluble proteins | H2O[endoplasmic reticulum] + GTP [endoplasmic reticulum] + KLMA_60221 [endoplasmic reticulum] => H+[endoplasmic reticulum] + GDP [endoplasmic reticulum] + phosphate [endoplasmic reticulum] + KLMA_60221_COP_coated [endoplasmic reticulum] | several | - | - | -
KLMA_60221_COPII_common_ERGLA_Sec12p_Sar1p_Sec23p_Sec24p_Erv29p COPII formation | KLMA_60221_COP_coated [endoplasmic reticulum] => KLMA 60221 COP coated [cytoplasm] | several | - | - | -

Subsystem: Transport